Thiamine metabolism in Dysgonomonas mossii DSM 22836
Subsystem of 742767.3 (emmamglass/ProbioticsAndWomensHealth), a genome-scale metabolic model of Dysgonomonas mossii DSM 22836. It holds 10 reactions and 18 genes.
The model file names no subsystems; reactions are grouped by the subsystem or pathway that their identifiers have in BiGG, VMH, KEGG or MetaCyc, so a group may be only a fragment of its pathway.
The model names genes by KEGG entries, such as peo:AS203_08770. These are probably homologs, not this organism's own genes.

1. Hydroxymethylpyrimidine Kinase (Phosphorylating), EC 2.7.1.49
   Toxopyrimidine + ATP ⇌ ADP + H+ + 4-Amino-5-phosphomethyl-2-methylpyrimidine  (cytosol)
   Genes: peo:AS203_08770 or pje:CRM71_07580 or pdt:Prede_1751 or pfus:ADJ77_06950 or pdn:HMPREF9137_0302 or dys:G7050_04635

2. Hydroxymethylpyrimidine Phosphokinase, EC 2.7.4.7
   4-Amino-5-phosphomethyl-2-methylpyrimidine + ATP ⇌ 4-Amino-2-methyl-5-diphosphomethylpyrimidine + ADP  (cytosol)
   Genes: peo:AS203_08770 or pje:CRM71_07580 or pdt:Prede_1751 or pfus:ADJ77_06950 or pdn:HMPREF9137_0302 or dys:G7050_04635

3. Tmp-Ppase, EC 2.5.1.3
   4-Methyl-5--2-phosphoethyl-thiazole + H+ + 4-Amino-2-methyl-5-diphosphomethylpyrimidine ⇌ Thiamine phosphate + PPi  (cytosol)
   Genes: psac:PSM36_1776

4. Rxnqt-4191.D, EC 3.1.3.-, 3.1.3.100, 3.1.3.2
   H2O + Thiamine phosphate → Thiamin + Phosphate + H+  (cytosol)
   Genes: dys:G7050_04140 or psuu:Psuf_007680 or dys:G7050_03985 or bcel:BcellWH2_03676 or dys:G7050_14385 or llm:llmg_1854

5. Thiamine Pyrophosphokinase, EC 2.7.6.2
   ATP + Thiamin ⇌ AMP + TPP + H+  (cytosol)
   Genes: dys:G7050_15845

6. Thiamin Diphosphate Phosphohydrolase, EC 3.6.1.15
   H2O + TPP ⇌ Phosphate + H+ + Thiamine phosphate  (cytosol)
   Genes: dys:G7050_04140 or psuu:Psuf_007680 or bcel:BcellWH2_03676

7. ATP:thiamin-phosphate phosphotransferase, EC 2.7.4.16
   ATP + Thiamine phosphate → ADP + TPP  (cytosol)
   Genes: dys:G7050_05555

8. Thiamin Hydrolase, EC 3.5.99.2
   4-Methyl-5--2-hydroxyethyl-thiazole + Toxopyrimidine → H2O + Thiamin  (cytosol)
   Genes: dys:G7050_04640

9. 1-Deoxy-D-Xylulose-5-Phosphate Synthase, EC 2.2.1.7
   Pyruvate + H+ + Glyceraldehyde3-phosphate → CO2 + 1-deoxy-D-xylulose5-phosphate  (cytosol)
   Genes: dys:G7050_06190

10. Hydroxyethylthiazole Kinase, EC 2.7.1.50
   ATP + 4-Methyl-5--2-hydroxyethyl-thiazole ⇌ ADP + H+ + 4-Methyl-5--2-phosphoethyl-thiazole  (cytosol)
   Genes: psac:PSM36_1777

Genes: peo:AS203_08770, pje:CRM71_07580, pdt:Prede_1751, pfus:ADJ77_06950, pdn:HMPREF9137_0302, dys:G7050_04635, psac:PSM36_1776, dys:G7050_04140, psuu:Psuf_007680, dys:G7050_03985, bcel:BcellWH2_03676, dys:G7050_14385, llm:llmg_1854, dys:G7050_04640, dys:G7050_15845, dys:G7050_05555, dys:G7050_06190, psac:PSM36_1777